NP_bin_49_pep (JianfengLiu1/Biohydrogen_GEMs_iMeta): Cofactor biosynthesis: Thiamine (B1)
Organism: an organism or community that the file does not name
7 reactions.
The model file names no subsystems; reactions are grouped by the subsystem or pathway that their identifiers have in BiGG, VMH, KEGG or MetaCyc, so a group may be only a fragment of its pathway.

reaction | equation | compartment | EC | gene rule | PMID
Glycine oxidase (ThiO) | Glycine + O2 -> Iminoglycine + Hydrogen peroxide | cytosol | - | - | -
1-deoxy-D-xylulose 5-phosphate:thiol sulfurtransferase (ThiG) | Thiamine biosynthesis intermediate 5 + 1-deoxy-D-xylulose 5-phosphate + Iminoglycine -> 2-[(2R,5Z)-2-Carboxy-4-methylthiazol-5(2H)-ylidene]ethyl phosphate + 2 H2O + H+ + Thiamine biosynthesis intermediate 1 | cytosol | - | - | -
Thiazole tautomerase (TenI) | 2-[(2R,5Z)-2-Carboxy-4-methylthiazol-5(2H)-ylidene]ethyl phosphate -> 4-Methyl-5-[2-(phosphonooxy)ethyl]-1,3-thiazole-2-carboxylate | cytosol | - | - | -
Thiamine-phosphate diphoshorylase | 4-Methyl-5-[2-(phosphonooxy)ethyl]-1,3-thiazole-2-carboxylate + 2-Methyl-4-amino-5-hydroxymethylpyrimidine diphosphate + 2 H+ -> Thiamin monophosphate + CO2 + Diphosphate | cytosol | - | - | -
ThiS adenylyltransferase sulfur carrier protein | Thiamine biosynthesis intermediate 1 + ATP + H+ -> Thiamine biosynthesis intermediate 4 + Diphosphate | cytosol | - | - | -
Thiamine biosynthesis step ThiI | Thiamine biosynthesis intermediate 4 + IscS with bound sulfur + NADPH -> AMP + Thiamine biosynthesis intermediate 2 + NADP+ + Thiamine biosynthesis intermediate 5 | cytosol | - | - | -
Cysteine desulfurase | Thiamine biosynthesis intermediate 2 + L-Cysteine -> IscS with bound sulfur + L-Alanine + H+ | cytosol | - | - | -